One subsystem of Path2Models BMID000000141094, a genome-scale metabolic model of Burkholderia cepacia (strain J2315 / LMG 16656): 16 reactions and 38 genes.
The model assigns no subsystems; reactions are grouped by the KEGG pathway of their KEGG reaction, so a group may be only a fragment of its pathway. Arrows are two-way because the pipeline did not curate directions.

1. R02601, EC 4.2.1.-, 4.2.1.80
   H2O + 2-Hydroxy-2,4-pentadienoate <=> 4-hydroxy-2-oxopentanoate  (intracellular)
   Genes: BCAM1613 or BCAM2124 or MetaCyc_GJI4_5239_MONOMER or MetaCyc_GJI4_5752_MONOMER
   KEGG R02601

2. 4-hydroxy-2-oxopentanoate pyruvate-lyase (acetaldehyde-forming), EC 4.1.3.39
   pyruvate + acetaldehyde <=> 4-hydroxy-2-oxopentanoate  (intracellular)
   Genes: BCAM1615 or BCAM2121 or MetaCyc_GJI4_5241_MONOMER or MetaCyc_GJI4_5749_MONOMER
   KEGG R00750

3. R05298, EC 4.1.3.-, 4.1.3.39
   pyruvate + propanal <=> 4-hydroxy-2-oxohexanoate  (intracellular)
   Genes: BCAM1615 or BCAM2121 or MetaCyc_GJI4_5241_MONOMER
   KEGG R05298

4. R05297, EC 4.2.1.132, 4.2.1.80
   2-Hydroxy-cis-hex-2,4-dienoate + H2O <=> 4-hydroxy-2-oxohexanoate  (intracellular)
   Genes: BCAM1613 or BCAM2124 or MetaCyc_GJI4_5239_MONOMER
   KEGG R05297, R05864

5. acetaldehyde:NAD+ oxidoreductase (CoA-acetylating), EC 1.2.1.10
   H(+) + NADH(2-) + acetyl-CoA(4-) <=> CoA + acetaldehyde + NAD(+)  (intracellular)
   Genes: BCAM1614 or BCAM2122 or MetaCyc_GJI4_6619_MONOMER or MetaCyc_GJI4_6759_MONOMER or MetaCyc_GJI4_4090_MONOMER or MetaCyc_GJI4_4120_MONOMER or MetaCyc_GJI4_4440_MONOMER or MetaCyc_GJI4_4887_MONOMER or MetaCyc_GJI4_5165_MONOMER or MetaCyc_GJI4_5473_MONOMER or MetaCyc_GJI4_5750_MONOMER or MetaCyc_GJI4_6103_MONOMER or MetaCyc_GJI4_1213_MONOMER or MetaCyc_GJI4_2678_MONOMER or MetaCyc_GJI4_2850_MONOMER or MetaCyc_GJI4_5240_MONOMER
   KEGG R00228

6. R05290, EC 1.14.12.-, 1.14.12.10
   H(+) + NADH(2-) + p-toluate + dioxygen <=> cis-1,2-dihydroxy-4-methylcyclohexa-3,5-diene-1-carboxylate + NAD(+)  (intracellular)
   Genes: BCAS0494 or BCAS0495 or BCAS0496
   KEGG R05290

7. R05291, EC 1.14.12.-
   H(+) + p-toluate + dioxygen + NADPH <=> cis-1,2-dihydroxy-4-methylcyclohexa-3,5-diene-1-carboxylate + NADP(+)  (intracellular)
   Genes: BCAS0494 or BCAS0495 or BCAS0496
   KEGG R05291

8. R05664, EC 1.2.1.28, 1.2.1.7
   H2O + m-tolualdehyde + NADP(+) <=> H(+) + H(+) + m-toluate + NADPH  (intracellular)
   Genes: BCAL2795
   KEGG R05664

9. R05665, EC 1.14.12.-, 1.14.12.10
   H(+) + NADH(2-) + dioxygen + m-toluate <=> NAD(+) + 1,2-Dihydroxy-3-methylcyclohexa-3,5-dienecarboxylate  (intracellular)
   Genes: BCAS0494 or BCAS0495 or BCAS0496
   KEGG R05665

10. R05428, EC 1.14.12.-
   H(+) + NADH(2-) + dioxygen + o-toluate <=> 1,6-dihydroxy-2-methylcyclohexa-2,4-diene-1-carboxylate + NAD(+)  (intracellular)
   Genes: BCAS0494 or BCAS0495 or BCAS0496
   KEGG R05428

11. R05247, EC 1.13.11.-, 1.14.12.-
   H(+) + NADH(2-) + dioxygen + p-cumate <=> cis-5,6-dihydroxy-4-isopropylcyclohexa-1,3-dienecarboxylate + NAD(+)  (intracellular)
   Genes: BCAL0922 or BCAL0923 or BCAM0812 or BCAM0813 or BCAM1842 or BCAM1854
   KEGG R05247

12. 2-hydroxy-5-methyl-cis,cis-muconic semialdehyde:NAD+ 6-oxidoreductase, EC 1.2.1.32
   H2O + 2-Hydroxy-5-methyl-cis,cis-muconic semialdehyde + NAD(+) <=> H(+) + H(+) + NADH(2-) + 2-Hydroxy-5-methyl-cis,cis-muconate  (intracellular)
   Genes: BCAM2132
   KEGG R05353

13. 2-Hydroxy-5-methyl-cis,cis-muconate 2-Oxo-5-methyl-cis-muconate isomerase, EC 5.3.2.-
   2-Hydroxy-5-methyl-cis,cis-muconate <=> 5-methyl-2-oxo-3-hexene-1,6-dioate  (intracellular)
   Genes: BCAM1821 or BCAS0173
   KEGG R05389

14. 2-Oxo-5-methyl-cis-muconate carboxy-lyase, EC 4.1.1.77
   H(+) + 5-methyl-2-oxo-3-hexene-1,6-dioate <=> CO(2) + 2-Hydroxy-cis-hex-2,4-dienoate  (intracellular)
   Genes: BCAM2123
   KEGG R05374

15. R05663, EC 1.2.1.28, 1.2.1.7
   H2O + NADP(+) + o-tolualdehyde <=> H(+) + H(+) + NADPH + o-toluate  (intracellular)
   Genes: BCAL2795
   KEGG R05663

16. p-Methylbenzaldehyde:NADP+ oxidoreductase, EC 1.2.1.28, 1.2.1.7
   H2O + p-tolualdehyde + NADP(+) <=> H(+) + H(+) + p-toluate + NADPH  (intracellular)
   Genes: BCAL2795
   KEGG R05289

Subsystem: Xylene degradation